Atrazine degradation in Lactiplantibacillus plantarum
Subsystem of Lactobacillus plantarum strain Nizo2831 (Tjmoutinho/Lactobacillus), a genome-scale metabolic model of Lactiplantibacillus plantarum. It holds 4 reactions and 3 genes.
The model file names no subsystems; reactions are grouped by the subsystem or pathway that their identifiers have in BiGG, VMH, KEGG or MetaCyc, so a group may be only a fragment of its pathway.

reaction | equation | compartment | EC | gene rule | PMID
rxn04779_c: rxn04779 | H2O + H+ + Cyromazine <=> NH3 + N-Cyclopropylammeline | cytosol | 3.5.4.- | 1590_._217_._peg_._2989 | -
rxn04780_c: rxn04780 | H2O + H+ + N-Cyclopropylammeline <=> NH3 + N-Cyclopropylammelide | cytosol | 3.5.4.- | 1590_._217_._peg_._2989 | -
rxn04781_c: rxn04781 | H2O + H+ + N-Cyclopropylammelide <=> Cyanuric acid + Cyclopropylamine | cytosol | 3.5.4.- | 1590_._217_._peg_._2989 | -
rxn03849_c: biuret amidohydrolase | H2O + Biuret <=> NH3 + Allophanate | cytosol | 3.5.1.84 | 1590_._217_._peg_._2565 or 1590_._217_._peg_._709 | -